BO (cumbof/muODE), a genome-scale metabolic model of an organism or community that the file does not name: subsystems with one or two reactions (part 3 of 3)

adenosylcobalamin biosynthesis from adenosylcobinamide-GDP I
- Nicotinate ribonucleotide + Dimethylbenzimidazole <-> H+ + Niacin + alpha-Ribazole 5'-phosphate in the cytosol. Nicotinate-nucleotide:dimethylbenzimidazole phospho-D-ribosyltransferase (EC 2.4.2.21), encoded by CP012938_1_2113.
- Nicotinate ribonucleotide + 5-hydroxybenzimidazole -> H+ + Niacin + N1-(5-Phospho-alpha-D-ribosyl)-5-hydroxybenzimidazole in the cytosol. Nicotinate-nucleotide 5-hydroxybenzimidazole phosphoribosyltransferase (EC 2.4.2.21), encoded by CP012938_1_2113.

adeninyl adenosylcobamide biosynthesis from adenosylcobinamide-GDP
- Nicotinate ribonucleotide + Dimethylbenzimidazole <-> H+ + Niacin + alpha-Ribazole 5'-phosphate in the cytosol. Nicotinate-nucleotide:dimethylbenzimidazole phospho-D-ribosyltransferase (EC 2.4.2.21), encoded by CP012938_1_2113.
- Nicotinate ribonucleotide + 5-hydroxybenzimidazole -> H+ + Niacin + N1-(5-Phospho-alpha-D-ribosyl)-5-hydroxybenzimidazole in the cytosol. Nicotinate-nucleotide 5-hydroxybenzimidazole phosphoribosyltransferase (EC 2.4.2.21), encoded by CP012938_1_2113.

2-methyladeninyl adenosylcobamide biosynthesis from adenosylcobinamide-GDP
- Nicotinate ribonucleotide + Dimethylbenzimidazole <-> H+ + Niacin + alpha-Ribazole 5'-phosphate in the cytosol. Nicotinate-nucleotide:dimethylbenzimidazole phospho-D-ribosyltransferase (EC 2.4.2.21), encoded by CP012938_1_2113.
- Nicotinate ribonucleotide + 5-hydroxybenzimidazole -> H+ + Niacin + N1-(5-Phospho-alpha-D-ribosyl)-5-hydroxybenzimidazole in the cytosol. Nicotinate-nucleotide 5-hydroxybenzimidazole phosphoribosyltransferase (EC 2.4.2.21), encoded by CP012938_1_2113.

5-methoxy-6-methylbenzimidazolyl adenosylcobamide biosynthesis from adenosylcobinamide-GDP
- Nicotinate ribonucleotide + Dimethylbenzimidazole <-> H+ + Niacin + alpha-Ribazole 5'-phosphate in the cytosol. Nicotinate-nucleotide:dimethylbenzimidazole phospho-D-ribosyltransferase (EC 2.4.2.21), encoded by CP012938_1_2113.
- Nicotinate ribonucleotide + 5-hydroxybenzimidazole -> H+ + Niacin + N1-(5-Phospho-alpha-D-ribosyl)-5-hydroxybenzimidazole in the cytosol. Nicotinate-nucleotide 5-hydroxybenzimidazole phosphoribosyltransferase (EC 2.4.2.21), encoded by CP012938_1_2113.

5-methoxybenzimidazolyl adenosylcobamide biosynthesis from adenosylcobinamide-GDP
- Nicotinate ribonucleotide + Dimethylbenzimidazole <-> H+ + Niacin + alpha-Ribazole 5'-phosphate in the cytosol. Nicotinate-nucleotide:dimethylbenzimidazole phospho-D-ribosyltransferase (EC 2.4.2.21), encoded by CP012938_1_2113.
- Nicotinate ribonucleotide + 5-hydroxybenzimidazole -> H+ + Niacin + N1-(5-Phospho-alpha-D-ribosyl)-5-hydroxybenzimidazole in the cytosol. Nicotinate-nucleotide 5-hydroxybenzimidazole phosphoribosyltransferase (EC 2.4.2.21), encoded by CP012938_1_2113.

5-methylbenzimidazolyl adenosylcobamide biosynthesis from adenosylcobinamide-GDP
- Nicotinate ribonucleotide + Dimethylbenzimidazole <-> H+ + Niacin + alpha-Ribazole 5'-phosphate in the cytosol. Nicotinate-nucleotide:dimethylbenzimidazole phospho-D-ribosyltransferase (EC 2.4.2.21), encoded by CP012938_1_2113.
- Nicotinate ribonucleotide + 5-hydroxybenzimidazole -> H+ + Niacin + N1-(5-Phospho-alpha-D-ribosyl)-5-hydroxybenzimidazole in the cytosol. Nicotinate-nucleotide 5-hydroxybenzimidazole phosphoribosyltransferase (EC 2.4.2.21), encoded by CP012938_1_2113.

5-hydroxybenzimidazolyl adenosylcobamide biosynthesis from adenosylcobinamide-GDP
- Nicotinate ribonucleotide + Dimethylbenzimidazole <-> H+ + Niacin + alpha-Ribazole 5'-phosphate in the cytosol. Nicotinate-nucleotide:dimethylbenzimidazole phospho-D-ribosyltransferase (EC 2.4.2.21), encoded by CP012938_1_2113.
- Nicotinate ribonucleotide + 5-hydroxybenzimidazole -> H+ + Niacin + N1-(5-Phospho-alpha-D-ribosyl)-5-hydroxybenzimidazole in the cytosol. Nicotinate-nucleotide 5-hydroxybenzimidazole phosphoribosyltransferase (EC 2.4.2.21), encoded by CP012938_1_2113.

benzimidazolyl adenosylcobamide biosynthesis from adenosylcobinamide-GDP
- Nicotinate ribonucleotide + Dimethylbenzimidazole <-> H+ + Niacin + alpha-Ribazole 5'-phosphate in the cytosol. Nicotinate-nucleotide:dimethylbenzimidazole phospho-D-ribosyltransferase (EC 2.4.2.21), encoded by CP012938_1_2113.
- Nicotinate ribonucleotide + 5-hydroxybenzimidazole -> H+ + Niacin + N1-(5-Phospho-alpha-D-ribosyl)-5-hydroxybenzimidazole in the cytosol. Nicotinate-nucleotide 5-hydroxybenzimidazole phosphoribosyltransferase (EC 2.4.2.21), encoded by CP012938_1_2113.

2-aminoethylphosphonate degradation II
- Pyruvate + Ciliatine <-> L-Alanine + Phosphonoacetaldehyde in the cytosol. (2-Aminoethyl)phosphonate:pyruvate aminotransferase (EC 2.6.1.37), encoded by CP012938_1_1936.

2-aminoethylphosphonate biosynthesis
- Pyruvate + Ciliatine <-> L-Alanine + Phosphonoacetaldehyde in the cytosol. (2-Aminoethyl)phosphonate:pyruvate aminotransferase (EC 2.6.1.37), encoded by CP012938_1_1936.

L-arginine degradation II (AST pathway)
- 2-Oxoglutarate + N2-Succinyl-L-ornithine <-> L-Glutamate + N-Succinyl-L-glutamate 5-semialdehyde in the cytosol. N2-succinyl-L-ornithine:2-oxoglutarate 5-aminotransferase (EC 2.6.1.81), encoded by CP012938_1_3808.

Kdo transfer to lipid IVA I
- CMP-KDO + Lipid IV(A) -> H+ + CMP + KDO-lipid IV(A) in the cytosol. CMP-3-deoxy-D-manno-oct-2-ulosonate:lipid IVA 3-deoxy-D-manno-oct-2-ulosonate transferase (EC 2.4.99.12), no gene assigned.
- CMP-KDO + KDO-lipid IV(A) -> H+ + CMP + kdo2-lipid iva in the cytosol. CMP-3-deoxy-D-manno-oct-2-ulosonate:(KDO)-lipid IVA 3-deoxy-D-manno-oct-2-ulosonate transferase (EC 2.4.99.13), no gene assigned.

Kdo transfer to lipid IVA II
- CMP-KDO + Lipid IV(A) -> H+ + CMP + KDO-lipid IV(A) in the cytosol. CMP-3-deoxy-D-manno-oct-2-ulosonate:lipid IVA 3-deoxy-D-manno-oct-2-ulosonate transferase (EC 2.4.99.12), no gene assigned.

Kdo transfer to lipid IVA (P. putida)
- CMP-KDO + Lipid IV(A) -> H+ + CMP + KDO-lipid IV(A) in the cytosol. CMP-3-deoxy-D-manno-oct-2-ulosonate:lipid IVA 3-deoxy-D-manno-oct-2-ulosonate transferase (EC 2.4.99.12), no gene assigned.
- CMP-KDO + KDO-lipid IV(A) -> H+ + CMP + kdo2-lipid iva in the cytosol. CMP-3-deoxy-D-manno-oct-2-ulosonate:(KDO)-lipid IVA 3-deoxy-D-manno-oct-2-ulosonate transferase (EC 2.4.99.13), no gene assigned.

Kdo transfer to lipid IVA (P. gingivalis)
- CMP-KDO + Lipid IV(A) -> H+ + CMP + KDO-lipid IV(A) in the cytosol. CMP-3-deoxy-D-manno-oct-2-ulosonate:lipid IVA 3-deoxy-D-manno-oct-2-ulosonate transferase (EC 2.4.99.12), no gene assigned.
- CMP-KDO + KDO-lipid IV(A) -> H+ + CMP + kdo2-lipid iva in the cytosol. CMP-3-deoxy-D-manno-oct-2-ulosonate:(KDO)-lipid IVA 3-deoxy-D-manno-oct-2-ulosonate transferase (EC 2.4.99.13), no gene assigned.

Kdo transfer to lipid IVA (generic)
- CMP-KDO + Lipid IV(A) -> H+ + CMP + KDO-lipid IV(A) in the cytosol. CMP-3-deoxy-D-manno-oct-2-ulosonate:lipid IVA 3-deoxy-D-manno-oct-2-ulosonate transferase (EC 2.4.99.12), no gene assigned.
- CMP-KDO + KDO-lipid IV(A) -> H+ + CMP + kdo2-lipid iva in the cytosol. CMP-3-deoxy-D-manno-oct-2-ulosonate:(KDO)-lipid IVA 3-deoxy-D-manno-oct-2-ulosonate transferase (EC 2.4.99.13), no gene assigned.

Kdo transfer to lipid IVA (Vibrio cholerae serogroup O1 El Tor)
- CMP-KDO + Lipid IV(A) -> H+ + CMP + KDO-lipid IV(A) in the cytosol. CMP-3-deoxy-D-manno-oct-2-ulosonate:lipid IVA 3-deoxy-D-manno-oct-2-ulosonate transferase (EC 2.4.99.12), no gene assigned.

Kdo transfer to lipid IVA (Brucella)
- CMP-KDO + Lipid IV(A) -> H+ + CMP + KDO-lipid IV(A) in the cytosol. CMP-3-deoxy-D-manno-oct-2-ulosonate:lipid IVA 3-deoxy-D-manno-oct-2-ulosonate transferase (EC 2.4.99.12), no gene assigned.
- CMP-KDO + KDO-lipid IV(A) -> H+ + CMP + kdo2-lipid iva in the cytosol. CMP-3-deoxy-D-manno-oct-2-ulosonate:(KDO)-lipid IVA 3-deoxy-D-manno-oct-2-ulosonate transferase (EC 2.4.99.13), no gene assigned.

Kdo transfer to lipid IVA (H. pylori)
- CMP-KDO + Lipid IV(A) -> H+ + CMP + KDO-lipid IV(A) in the cytosol. CMP-3-deoxy-D-manno-oct-2-ulosonate:lipid IVA 3-deoxy-D-manno-oct-2-ulosonate transferase (EC 2.4.99.12), no gene assigned.
- CMP-KDO + KDO-lipid IV(A) -> H+ + CMP + kdo2-lipid iva in the cytosol. CMP-3-deoxy-D-manno-oct-2-ulosonate:(KDO)-lipid IVA 3-deoxy-D-manno-oct-2-ulosonate transferase (EC 2.4.99.13), no gene assigned.

lactose degradation II
- H2O + 3-Ketolactose -> beta-D-Glucose + 3-Keto-beta-D-galactose in the cytosol. 3-Ketolactose galactohydrolase (EC 3.2.1.23), encoded by CP012938_1_1669 or CP012938_1_2272 or CP012938_1_2469 or CP012938_1_2475 or CP012938_1_2499 or CP012938_1_2520 or CP012938_1_3004 or CP012938_1_3044 or CP012938_1_33 or CP012938_1_3398 or CP012938_1_3710 or CP012938_1_3737 or CP012938_1_3835 or CP012938_1_4327 or CP012938_1_4438 or CP012938_1_4528 or CP012938_1_4796 or CP012938_1_653 or CP012938_1_654 or CP012938_1_673.

1,2-dichloroethane degradation
- H2O + NAD + 2-Chloroethanal <-> 2 H+ + NADH + Chloroacetic acid in the cytosol. Chloroacetaldehyde:NAD+ oxidoreductase (EC 1.2.1.3), no gene assigned.

ethylbenzene degradation (anaerobic)
- ATP + CoA + Benzoyl acetate -> AMP + PPi + Benzoyl acetyl-CoA in the cytosol. Benzoyl acetate: CoA ligase (EC 6.2.1.-), encoded by CP012938_1_1135 or CP012938_1_276.

4-aminobenzoate biosynthesis II
- ADC -> Pyruvate + H+ + ABEE in the cytosol. 4-amino-4-deoxychorismate pyruvate-lyase (EC 4.1.3.38), encoded by CP012938_1_843.

PYR-TO-BUT-NADPH
- 2 H+ + NADPH + Acetoacetyl-CoA -> NADP + 3-Hydroxybutanoyl-CoA in the cytosol. (S)-3-Hydroxybutanoyl-CoA:NADP+ oxidoreductase (EC 1.1.1.36), encoded by CP012938_1_1459 or CP012938_1_2075.

benzoyl-CoA degradation III (anaerobic)
- NAD + 2-Hydroxycyclohexane-1-carboxyl-CoA <-> H+ + NADH + 2-Oxocyclohexane-1-carbonyl-CoA in the cytosol. rxn03864 (EC 1.1.1.-), encoded by CP012938_1_3838.
- H2O + 2-Oxocyclohexane-1-carbonyl-CoA -> 2 H+ + Pimeloyl-CoA in the cytosol. rxn03871 (EC 3.1.2.-), encoded by CP012938_1_4855.

D-galactarate degradation I
- D-Mucic acid -> H2O + 5-Dehydro-4-deoxy-D-glucarate in the cytosol. galactarate hydro-lyase (5-dehydro-4-deoxy-D-glucarate-forming) (EC 4.2.1.42), encoded by CP012938_1_1244.
- ATP + Glycerate -> H+ + ADP + 2-Phospho-D-glycerate in the cytosol. ATP:(R)-glycerate 2-phosphotransferase (EC 2.7.1.165), encoded by CP012938_1_2820.

two-component alkanesulfonate monooxygenase
- 2 H+ + NADH + FMN -> NAD + FMNH2 in the cytosol. FMNH2:NAD+ oxidoreductase (EC 1.5.1.39), no gene assigned.
- 2 H+ + NADPH + FMN -> NADP + FMNH2 in the cytosol. FMNH2:NADP+ oxidoreductase (EC 1.5.1.39), no gene assigned.

5,6-dimethylbenzimidazole biosynthesis I (aerobic)
- 2 H+ + NADH + FMN -> NAD + FMNH2 in the cytosol. FMNH2:NAD+ oxidoreductase (EC 1.5.1.39), no gene assigned.
- 2 H+ + NADPH + FMN -> NADP + FMNH2 in the cytosol. FMNH2:NADP+ oxidoreductase (EC 1.5.1.39), no gene assigned.

dibenzothiophene desulfurization
- 2 H+ + NADH + FMN -> NAD + FMNH2 in the cytosol. FMNH2:NAD+ oxidoreductase (EC 1.5.1.39), no gene assigned.

L-ascorbate degradation II (bacterial, aerobic)
- L-ribulose-5-phosphate <-> D-Xylulose5-phosphate in the cytosol. L-ribulose-5-phosphate 4-epimerase (EC 5.1.3.4), encoded by CP012938_1_209.

L-ascorbate degradation I (bacterial, anaerobic)
- L-ribulose-5-phosphate <-> D-Xylulose5-phosphate in the cytosol. L-ribulose-5-phosphate 4-epimerase (EC 5.1.3.4), encoded by CP012938_1_209.

candicidin biosynthesis
- Acetyl-CoA + carboxybiotin -> Malonyl-CoA + BIOT in the cytosol. Acetyl-CoA carbon-dioxide ligase (EC 2.1.3.15), no gene assigned.
- Acetyl-CoA + Carboxybiotin-carboxyl-carrier protein -> Malonyl-CoA + Holo-[carboxylase] in the cytosol. Acetyl-CoA:carbon-dioxide ligase (ADP-forming) (EC 2.1.3.15), no gene assigned.

bryostatin biosynthesis
- Malonyl-CoA + ACP -> CoA + Malonyl-acyl-carrierprotein- in the cytosol. Malonyl-CoA:[acyl-carrier-protein] S-malonyltransferase (EC 2.3.1.85, 2.3.1.86), encoded by CP012938_1_2779 or CP012938_1_3602 or CP012938_1_3805 or CP012938_1_817.

pederin biosynthesis
- Malonyl-CoA + ACP -> CoA + Malonyl-acyl-carrierprotein- in the cytosol. Malonyl-CoA:[acyl-carrier-protein] S-malonyltransferase (EC 2.3.1.85, 2.3.1.86), encoded by CP012938_1_2779 or CP012938_1_3602 or CP012938_1_3805 or CP012938_1_817.

PWY-8438
- Malonyl-CoA + ACP -> CoA + Malonyl-acyl-carrierprotein- in the cytosol. Malonyl-CoA:[acyl-carrier-protein] S-malonyltransferase (EC 2.3.1.85, 2.3.1.86), encoded by CP012938_1_2779 or CP012938_1_3602 or CP012938_1_3805 or CP012938_1_817.

arsenate detoxification III
- Arsenite [cytosol] <-> Arsenite [extracellular space]. arsenite transporter via uniport, encoded by CP012938_1_1192.

MQL6-NADH-OXIDO
- H+ + NADH + Menaquinone 7 -> NAD + mql7 in the cytosol. quinone reductase (EC 7.1.1.2), encoded by CP012938_1_2845.
- H+ + NADH + 2-Demethylmenaquinone 8 -> NAD + 2-Demethylmenaquinol 8 in the cytosol. quinone reductase (EC 7.1.1.2), encoded by CP012938_1_2845.

L-glutamate biosynthesis V
- 2 H+ + 2-Oxoglutarate + L-Glutamine + 2 Reducedferredoxin -> 2 L-Glutamate + 2 Oxidizedferredoxin in the cytosol. L-Glutamate:ferredoxin oxidoreductase (transaminating) (EC 1.4.7.1), encoded by CP012938_1_1175.

pyruvate fermentation to acetone
- CO2 + H+ + Acetyl-CoA + 2 Reducedferredoxin <-> Pyruvate + CoA + 2 Oxidizedferredoxin in the cytosol. pyruvate ferredoxin oxidoreductase (EC 1.2.7.1), no gene assigned.

pyruvate fermentation to hexanol (engineered)
- CO2 + H+ + Acetyl-CoA + 2 Reducedferredoxin <-> Pyruvate + CoA + 2 Oxidizedferredoxin in the cytosol. pyruvate ferredoxin oxidoreductase (EC 1.2.7.1), no gene assigned.

isopropanol biosynthesis (engineered)
- CO2 + H+ + Acetyl-CoA + 2 Reducedferredoxin <-> Pyruvate + CoA + 2 Oxidizedferredoxin in the cytosol. pyruvate ferredoxin oxidoreductase (EC 1.2.7.1), no gene assigned.

PWY-8275
- CO2 + H+ + Acetyl-CoA + 2 Reducedferredoxin <-> Pyruvate + CoA + 2 Oxidizedferredoxin in the cytosol. pyruvate ferredoxin oxidoreductase (EC 1.2.7.1), no gene assigned.

PYR-ACCOA-FROX
- CO2 + H+ + Acetyl-CoA + 2 Reducedferredoxin <-> Pyruvate + CoA + 2 Oxidizedferredoxin in the cytosol. pyruvate ferredoxin oxidoreductase (EC 1.2.7.1), no gene assigned.

very long chain fatty acid biosynthesis I
- NADP + (R)-3-Hydroxyacyl-CoA <-> H+ + NADPH + 3-Oxoacyl-CoA in the cytosol. (3R)-3-Hydroxyacyl-CoA:NADP+ oxidoreductase (EC 1.1.1.36), encoded by CP012938_1_1459 or CP012938_1_2075.

NADH to cytochrome bo oxidase electron transfer II
- H+ + NADH + Q -> NAD + QH2 in the cytosol. NADH:ubiquinone oxidoreductase (EC 7.1.1.2), encoded by (CP012938_1_4239 and CP012938_1_4240 and CP012938_1_4241 and CP012938_1_4245 and CP012938_1_4246 and (CP012938_1_4900 or CP012938_1_502) and CP012938_1_497 and CP012938_1_498 and CP012938_1_501) or CP012938_1_2845.

NADH to cytochrome bd oxidase electron transfer II
- H+ + NADH + Q -> NAD + QH2 in the cytosol. NADH:ubiquinone oxidoreductase (EC 7.1.1.2), encoded by (CP012938_1_4239 and CP012938_1_4240 and CP012938_1_4241 and CP012938_1_4245 and CP012938_1_4246 and (CP012938_1_4900 or CP012938_1_502) and CP012938_1_497 and CP012938_1_498 and CP012938_1_501) or CP012938_1_2845.

nitrate reduction VIIIb (dissimilatory)
- H+ + NADH + Q -> NAD + QH2 in the cytosol. NADH:ubiquinone oxidoreductase (EC 7.1.1.2), encoded by (CP012938_1_4239 and CP012938_1_4240 and CP012938_1_4241 and CP012938_1_4245 and CP012938_1_4246 and (CP012938_1_4900 or CP012938_1_502) and CP012938_1_497 and CP012938_1_498 and CP012938_1_501) or CP012938_1_2845.

L-selenocysteine biosynthesis I (bacteria)
- ATP + L-Serine + tRNA(Ser) <-> 2 H+ + AMP + PPi + L-Seryl-tRNA(Ser) in the cytosol. L-Serine:tRNA(Ser) ligase (AMP-forming) (EC 6.1.1.11), encoded by CP012938_1_4467.

queuosine biosynthesis
- Base Q + tRNA guanine <-> H+ + Guanine + tRNA queuine in the cytosol. tRNA-guanine:queuine tRNA-ribosyltransferase (EC 2.4.2.29), encoded by CP012938_1_781.

queuosine biosynthesis II (queuine salvage)
- Base Q + tRNA guanine <-> H+ + Guanine + tRNA queuine in the cytosol. tRNA-guanine:queuine tRNA-ribosyltransferase (EC 2.4.2.29), encoded by CP012938_1_781.

queuosine biosynthesis III (queuosine salvage)
- Base Q + tRNA guanine <-> H+ + Guanine + tRNA queuine in the cytosol. tRNA-guanine:queuine tRNA-ribosyltransferase (EC 2.4.2.29), encoded by CP012938_1_781.

tetrapyrrole biosynthesis I (from glutamate)
- ATP + L-Glutamate + tRNA-Glu -> H+ + AMP + PPi + L-Glutamyl-tRNA-Glu in the cytosol. L-Glutamate:tRNA(Glu) ligase (AMP-forming) (EC 6.1.1.17), encoded by CP012938_1_2758.

cardiolipin biosynthesis I
- 2 Phosphatidylglycerol <-> Glycerol + Cardiolipin in the cytosol. cardiolipin synthase (EC 2.7.8.41), encoded by CP012938_1_4062.

cellulose and hemicellulose degradation (cellulolosome)
- H+ + NADPH + 24-Methylenecholesterol -> NADP + Campesterol in the cytosol. rxn07324 (EC 3.1.1.73), encoded by CP012938_1_3668.
- 49 H2O + Xylan-b-1-4-e0 -> 50 Xylooligo-b-1-4-e0 in the extracellular space. Extracellular xylan degradation (EC 3.2.1.8), encoded by CP012938_1_1695 or CP012938_1_2461.

sterol biosynthesis (methylotrophs)
- H+ + NADPH + 24-Methylenecholesterol -> NADP + Campesterol in the cytosol. rxn07324 (EC 3.1.1.73), encoded by CP012938_1_3668.

lipoate biosynthesis and incorporation III (Bacillus)
- Octanoyl-ACP + Apoprotein -> H+ + ACP + Protein N6-(octanoyl)lysine in the cytosol. octanoyl-[acp]:protein N6-octanoyltransferase (EC 2.3.1.181), encoded by CP012938_1_523.

lipoate biosynthesis and incorporation I
- Octanoyl-ACP + Apoprotein -> H+ + ACP + Protein N6-(octanoyl)lysine in the cytosol. octanoyl-[acp]:protein N6-octanoyltransferase (EC 2.3.1.181), encoded by CP012938_1_523.

nitrogen fixation I (ferredoxin)
- L-alanine-D-glutamate <-> L-alanine-L-glutamate in the cytosol. L-alanyl-gamma-glutamate epimerase (EC 5.1.1.20), encoded by CP012938_1_1308.

nitrogen fixation II (flavodoxin)
- L-alanine-D-glutamate <-> L-alanine-L-glutamate in the cytosol. L-alanyl-gamma-glutamate epimerase (EC 5.1.1.20), encoded by CP012938_1_1308.

L-galactonate degradation
- NAD + L-Galactonate <-> H+ + NADH + D-Tagaturonate in the cytosol. L-galactonate oxidoreductase (EC 1.1.1.414), encoded by CP012938_1_3651.

D-glucarate degradation I
- ATP + Glycerate -> H+ + ADP + 2-Phospho-D-glycerate in the cytosol. ATP:(R)-glycerate 2-phosphotransferase (EC 2.7.1.165), encoded by CP012938_1_2820.

2-deoxy-D-ribose degradation II
- ATP + Glycerate -> H+ + ADP + 2-Phospho-D-glycerate in the cytosol. ATP:(R)-glycerate 2-phosphotransferase (EC 2.7.1.165), encoded by CP012938_1_2820.

2-O-alpha-mannosyl-D-glycerate degradation
- ATP + Glycerate -> H+ + ADP + 2-Phospho-D-glycerate in the cytosol. ATP:(R)-glycerate 2-phosphotransferase (EC 2.7.1.165), encoded by CP012938_1_2820.

creatinine degradation III
- H+ + Acetyl-CoA + Malonyl-acyl-carrierprotein- -> CO2 + CoA + Acetoacetyl-ACP in the cytosol. beta-ketoacyl-ACP synthase (2) (EC 2.3.1.180), encoded by CP012938_1_3885 or CP012938_1_536.

malonate degradation I (biotin-independent)
- H+ + Malonyl-acyl-carrierprotein- -> CO2 + Acetyl-ACP in the cytosol. malonyl-[acyl-carrier-protein] carboxy-lyase (EC 2.3.1.-, 2.3.1.41, 4.1.1.-), no gene assigned.

pyruvate to cytochrome bo oxidase electron transfer
- Pyruvate + H2O + Ubiquinone-8 -> CO2 + Acetate + Ubiquinol-8 in the cytosol. pyruvic (cytochrome b1) dehydrogenase (EC 1.2.5.1), encoded by CP012938_1_1851.

pyruvate to cytochrome bd oxidase electron transfer
- Pyruvate + H2O + Ubiquinone-8 -> CO2 + Acetate + Ubiquinol-8 in the cytosol. pyruvic (cytochrome b1) dehydrogenase (EC 1.2.5.1), encoded by CP012938_1_1851.

acetoin degradation
- NAD + CoA + ACTN -> H+ + NADH + Acetyl-CoA + Acetaldehyde in the cytosol. acetyl-CoA:acetoin O-acetyltransferase (EC 2.3.1.190), encoded by CP012938_1_157.

glycine betaine biosynthesis II (Gram-positive bacteria)
- NAD + Choline -> H+ + NADH + Betaine aldehyde in the cytosol. choline dehydrogenase (EC 1.1.1.1), encoded by CP012938_1_3824.

L-arginine degradation VII (arginase 3 pathway)
- NAD + 6-Phospho-D-gluconate -> CO2 + NADH + D-Ribulose5-phosphate in the cytosol. rxn11040 (EC 1.1.1.44), encoded by CP012938_1_353.

L-ornithine degradation I (L-proline biosynthesis)
- NAD + 6-Phospho-D-gluconate -> CO2 + NADH + D-Ribulose5-phosphate in the cytosol. rxn11040 (EC 1.1.1.44), encoded by CP012938_1_353.

L-proline biosynthesis II (from arginine)
- NAD + 6-Phospho-D-gluconate -> CO2 + NADH + D-Ribulose5-phosphate in the cytosol. rxn11040 (EC 1.1.1.44), encoded by CP012938_1_353.

L-malate degradation I
- H+ + L-Malate -> CO2 + L-Lactate in the cytosol. malolactic enzyme (EC 4.1.1.101), encoded by CP012938_1_1986.

taurine biosynthesis II
- ATP + L-Cysteine + 4-phosphopantothenate -> 2 H+ + AMP + PPi + (R)-4'-Phosphopantothenoyl-L-cysteine in the cytosol. (R)-4'-Phosphopantothenate:L-cysteine ligase (EC 6.3.2.5), encoded by CP012938_1_1370.

L-ascorbate biosynthesis VI (engineered pathway)
- NADP + L-Sorbosonate <-> H+ + NADPH + 2,5-diketo-D-gluconate in the cytosol. 2-dehydro-L-idonate:NADP+ 5-oxidoreductase (EC 1.1.1.346), encoded by CP012938_1_10.

dimethylsulfoniopropanoate biosynthesis III (algae and phytoplankton)
- L-Methionine + 2-Oxo acid <-> H+ + 4-methylthio 2-oxobutyrate + L-Amino acid in the cytosol. L-methionine:2-oxo-acid aminotransferase (EC 2.6.1.88), encoded by CP012938_1_3979.

PWY-8120
- H+ + NADPH + 3-Oxopropanoate -> NADP + Hydracrylic acid in the cytosol. 3-hydroxypropionate:NADP+ oxidoreductase (EC 1.1.1.298), encoded by CP012938_1_257.

uracil degradation III
- H+ + NADPH + 3-Oxopropanoate -> NADP + Hydracrylic acid in the cytosol. 3-hydroxypropionate:NADP+ oxidoreductase (EC 1.1.1.298), encoded by CP012938_1_257.

NADH repair (prokaryotes)
- ADP + (6S)-6-beta-Hydroxy-1,4,5,6-tetrahydronicotinamide-adenine dinucleotide 2'-phosphate -> 3 H+ + Phosphate + AMP + NADPH in the cytosol. ADP-dependent NAD(P)H-hydrate dehydratase (EC 4.2.1.136), encoded by CP012938_1_4559.
- ADP + (6S)-6-beta-Hydroxy-1,4,5,6-tetrahydronicotinamide-adenine dinucleotide -> 2 H+ + Phosphate + NADH + AMP in the cytosol. ADP-dependent NAD(P)H-hydrate dehydratase (EC 4.2.1.136), encoded by CP012938_1_4559.

NADPH repair (prokaryotes)
- ADP + (6S)-6-beta-Hydroxy-1,4,5,6-tetrahydronicotinamide-adenine dinucleotide 2'-phosphate -> 3 H+ + Phosphate + AMP + NADPH in the cytosol. ADP-dependent NAD(P)H-hydrate dehydratase (EC 4.2.1.136), encoded by CP012938_1_4559.
- ADP + (6S)-6-beta-Hydroxy-1,4,5,6-tetrahydronicotinamide-adenine dinucleotide -> 2 H+ + Phosphate + NADH + AMP in the cytosol. ADP-dependent NAD(P)H-hydrate dehydratase (EC 4.2.1.136), encoded by CP012938_1_4559.

acetate formation from acetyl-CoA (succinate)
- Acetyl-CoA + Succinate <-> Acetate + Succinyl-CoA in the cytosol. RXN-8807 (EC 2.8.3.18), encoded by CP012938_1_3214.

succinate fermentation to butanoate
- Acetyl-CoA + Succinate <-> Acetate + Succinyl-CoA in the cytosol. RXN-8807 (EC 2.8.3.18), encoded by CP012938_1_3214.
- 2 NADH + 2 Oxidizedferredoxin + Crotonyl-CoA -> 2 NAD + Butyryl-CoA + 2 Reducedferredoxin in the cytosol. Butyryl-CoA dehydrogenase (Etf complex) (EC 1.3.1.109), encoded by CP012938_1_1829.

molybdopterin biosynthesis
- L-Cysteine + a [ThiI sulfur-carrier protein]-L-cysteine -> L-Alanine + a ThiI persulfide in the cytosol. RXN-9787 (EC 2.8.1.7), encoded by CP012938_1_3484.
- 2 Reducedferredoxin + a ThiI persulfide + Adenylated-ThiS-Proteins -> AMP + 2 Oxidizedferredoxin + a [ThiI sulfur-carrier protein]-L-cysteine + C-terminal Gly-NH-CH(2)-C(O)SH residue in the cytosol. RXN-9788 (EC 2.8.1.7), encoded by CP012938_1_3484.

[2Fe-2S] iron-sulfur cluster biosynthesis
- L-Cysteine + a [ThiI sulfur-carrier protein]-L-cysteine -> L-Alanine + a ThiI persulfide in the cytosol. RXN-9787 (EC 2.8.1.7), encoded by CP012938_1_3484.
- 2 Reducedferredoxin + a ThiI persulfide + Adenylated-ThiS-Proteins -> AMP + 2 Oxidizedferredoxin + a [ThiI sulfur-carrier protein]-L-cysteine + C-terminal Gly-NH-CH(2)-C(O)SH residue in the cytosol. RXN-9788 (EC 2.8.1.7), encoded by CP012938_1_3484.

tRNA-uridine 2-thiolation and selenation (bacteria)
- L-Cysteine + a [ThiI sulfur-carrier protein]-L-cysteine -> L-Alanine + a ThiI persulfide in the cytosol. RXN-9787 (EC 2.8.1.7), encoded by CP012938_1_3484.
- 2 Reducedferredoxin + a ThiI persulfide + Adenylated-ThiS-Proteins -> AMP + 2 Oxidizedferredoxin + a [ThiI sulfur-carrier protein]-L-cysteine + C-terminal Gly-NH-CH(2)-C(O)SH residue in the cytosol. RXN-9788 (EC 2.8.1.7), encoded by CP012938_1_3484.

bis(guanylyl molybdopterin) cofactor sulfurylation
- L-Cysteine + a [ThiI sulfur-carrier protein]-L-cysteine -> L-Alanine + a ThiI persulfide in the cytosol. RXN-9787 (EC 2.8.1.7), encoded by CP012938_1_3484.
- 2 Reducedferredoxin + a ThiI persulfide + Adenylated-ThiS-Proteins -> AMP + 2 Oxidizedferredoxin + a [ThiI sulfur-carrier protein]-L-cysteine + C-terminal Gly-NH-CH(2)-C(O)SH residue in the cytosol. RXN-9788 (EC 2.8.1.7), encoded by CP012938_1_3484.

cytidylyl molybdenum cofactor sulfurylation
- L-Cysteine + a [ThiI sulfur-carrier protein]-L-cysteine -> L-Alanine + a ThiI persulfide in the cytosol. RXN-9787 (EC 2.8.1.7), encoded by CP012938_1_3484.
- 2 Reducedferredoxin + a ThiI persulfide + Adenylated-ThiS-Proteins -> AMP + 2 Oxidizedferredoxin + a [ThiI sulfur-carrier protein]-L-cysteine + C-terminal Gly-NH-CH(2)-C(O)SH residue in the cytosol. RXN-9788 (EC 2.8.1.7), encoded by CP012938_1_3484.

L-alanine biosynthesis III
- L-Cysteine + a [ThiI sulfur-carrier protein]-L-cysteine -> L-Alanine + a ThiI persulfide in the cytosol. RXN-9787 (EC 2.8.1.7), encoded by CP012938_1_3484.
- 2 Reducedferredoxin + a ThiI persulfide + Adenylated-ThiS-Proteins -> AMP + 2 Oxidizedferredoxin + a [ThiI sulfur-carrier protein]-L-cysteine + C-terminal Gly-NH-CH(2)-C(O)SH residue in the cytosol. RXN-9788 (EC 2.8.1.7), encoded by CP012938_1_3484.

INULIN-DEGRADATION
- H2O [cytosol] + ATP [cytosol] + (2,1-beta-D-fructan) [extracellular space] -> H+ [cytosol] + ADP [cytosol] + Phosphate [cytosol] + (2,1-beta-D-fructan) [cytosol]. TRANS-RXNAVI-26732.ce.brachyexp.NYSTOSE_NYSTOSE, encoded by CP012938_1_101 or CP012938_1_1298 or CP012938_1_1436 or CP012938_1_1457 or CP012938_1_1481 or CP012938_1_1514 or CP012938_1_1611 or CP012938_1_1673 or CP012938_1_169 or CP012938_1_17 or CP012938_1_1701 or CP012938_1_1734 or CP012938_1_1799 or CP012938_1_185 or CP012938_1_1983 or CP012938_1_2048 or CP012938_1_2102 or CP012938_1_2133 or CP012938_1_2222 or CP012938_1_2248 or CP012938_1_2275 or CP012938_1_2289 or CP012938_1_2291 or CP012938_1_2306 or CP012938_1_2392 or CP012938_1_2400 or CP012938_1_2423 or CP012938_1_2682 or CP012938_1_2824 or CP012938_1_2829 or CP012938_1_2842 or CP012938_1_2871 or CP012938_1_289 or CP012938_1_2948 or CP012938_1_2987 or CP012938_1_3010 or CP012938_1_3020 or CP012938_1_307 or CP012938_1_3097 or CP012938_1_3120 or CP012938_1_3172 or CP012938_1_3182 or CP012938_1_3205 or CP012938_1_3253 or CP012938_1_3339 or CP012938_1_3351 or CP012938_1_3359 or CP012938_1_3390 or CP012938_1_3412 or CP012938_1_3552 or CP012938_1_3558 or CP012938_1_3568 or CP012938_1_3623 or CP012938_1_3641 or CP012938_1_3659 or CP012938_1_3675 or CP012938_1_3732 or CP012938_1_3744 or CP012938_1_3788 or CP012938_1_3799 or CP012938_1_38 or CP012938_1_3816 or CP012938_1_3827 or CP012938_1_3850 or CP012938_1_3859 or CP012938_1_3954 or CP012938_1_4012 or CP012938_1_4029 or CP012938_1_4293 or CP012938_1_4300 or CP012938_1_4332 or CP012938_1_4360 or CP012938_1_4373 or CP012938_1_4377 or CP012938_1_4524 or CP012938_1_4532 or CP012938_1_4786 or CP012938_1_4800 or CP012938_1_4878 or CP012938_1_609 or CP012938_1_638 or CP012938_1_84 or CP012938_1_852.
- 11 H2O + (2,1-beta-D-fructan) -> D-Glucose + 11 D-Fructose in the cytosol. inulinase, intracellular (EC 3.2.1.7), encoded by CP012938_1_1795 or CP012938_1_1801.

5,6-dimethylbenzimidazole biosynthesis II (anaerobic)
- NADH + S-Adenosyl-L-methionine + AIR -> H+ + Phosphate + NAD + NH3 + L-Methionine + Formate + 5'-Deoxyadenosine + 5-hydroxybenzimidazole in the cytosol. 5-hydroxybenzimidazole synthase (EC 4.1.99.23), encoded by CP012938_1_967.

PWY-8095
- NADH + S-Adenosyl-L-methionine + AIR -> H+ + Phosphate + NAD + NH3 + L-Methionine + Formate + 5'-Deoxyadenosine + 5-hydroxybenzimidazole in the cytosol. 5-hydroxybenzimidazole synthase (EC 4.1.99.23), encoded by CP012938_1_967.

PWY-8096
- NADH + S-Adenosyl-L-methionine + AIR -> H+ + Phosphate + NAD + NH3 + L-Methionine + Formate + 5'-Deoxyadenosine + 5-hydroxybenzimidazole in the cytosol. 5-hydroxybenzimidazole synthase (EC 4.1.99.23), encoded by CP012938_1_967.

PWY-8097
- NADH + S-Adenosyl-L-methionine + AIR -> H+ + Phosphate + NAD + NH3 + L-Methionine + Formate + 5'-Deoxyadenosine + 5-hydroxybenzimidazole in the cytosol. 5-hydroxybenzimidazole synthase (EC 4.1.99.23), encoded by CP012938_1_967.

PWY-8431
- H2O + 2-iminiopropanoate -> Pyruvate + NH3 in the cytosol. 2-iminopropanoate deaminase (EC 3.5.99.10), no gene assigned.

D-serine degradation
- H2O + 2-iminiopropanoate -> Pyruvate + NH3 in the cytosol. 2-iminopropanoate deaminase (EC 3.5.99.10), no gene assigned.

L-serine degradation
- H2O + 2-iminiopropanoate -> Pyruvate + NH3 in the cytosol. 2-iminopropanoate deaminase (EC 3.5.99.10), no gene assigned.

NADP-RED-FD-NADH
- H+ + NADH + 2 NADP + 2 Reducedferredoxin -> NAD + 2 NADPH + 2 Oxidizedferredoxin in the cytosol. Coupled NADP reduction via ferredoxin and NADH (Nfn) (EC 1.6.1.4), encoded by CP012938_1_4466.

NA-TRANSLOCATING-RNF
- H+ [cytosol] + NAD [cytosol] + 2 Na+ [cytosol] + 2 Reducedferredoxin [cytosol] -> NADH [cytosol] + 2 Na+ [extracellular space] + 2 Oxidizedferredoxin [cytosol]. Na(+)-translocating ferredoxin:NAD(+) oxidoreductase complex, encoded by CP012938_1_1071 and CP012938_1_1073 and CP012938_1_1074 and CP012938_1_1075 and CP012938_1_1076.

(1,4)-beta-D-xylan degradation
- 49 H2O + Xylan-b-1-4-e0 -> 50 Xylooligo-b-1-4-e0 in the extracellular space. Extracellular xylan degradation (EC 3.2.1.8), encoded by CP012938_1_1695 or CP012938_1_2461.
- 9 H2O + Xylooligo-b-1-4-e0 -> 10 Xylose in the extracellular space. Extracellular xylooligosaccharide degradation (EC 3.2.1.37), encoded by CP012938_1_1694 or CP012938_1_2460 or CP012938_1_2491 or CP012938_1_2881 or CP012938_1_3012 or CP012938_1_3013 or CP012938_1_3653 or CP012938_1_3654 or CP012938_1_3658 or CP012938_1_42 or CP012938_1_4306 or CP012938_1_4307 or CP012938_1_4398.